Phenylalanine, tyrosine and tryptophan biosynthesis - Mycobacterium tuberculosis Haarlem/NITR202
KEGG pathway mtuh00400
Organism: Mycobacterium tuberculosis Haarlem/NITR202 (Prokaryotes > Bacteria > Actinomycetota > Mycobacterium)
Projected from a reference pathway through KEGG orthologs, so not all of it need apply to this organism.
Class: Metabolism > Amino acid metabolism

[Phenylalanine biosynthesis, chorismate => phenylpyruvate => phenylalanine (module M00024, partly present)]
Step 1: Chorismate <=> Prephenate (R01715, EC 5.4.99.5). Catalysed by chorismate mutase: I917_06685, I917_13375.
Step 2: Prephenate => Phenylpyruvate. Prephenate <=> Phenylpyruvate + H2O + CO2 (R01373, EC 4.2.1.51). Catalysed by prephenate dehydratase: I917_26985.
Step 3: Phenylpyruvate <=> L-Phenylalanine. L-Phenylalanine + 2-Oxoglutarate <=> Phenylpyruvate + L-Glutamate (R00694, EC 2.6.1.9). Catalysed by histidinol-phosphate aminotransferase: I917_11285, I917_15705, I917_26490.

[Tyrosine biosynthesis, chorismate => HPP => tyrosine (module M00025, partly present)]
Step 1: Chorismate <=> Prephenate. Reaction R01715 (I917_06685, I917_13375), as in step 1 of module M00024.
Step 2: Prephenate <=> 3-(4-Hydroxyphenyl)pyruvate. Prephenate + NAD+ <=> 3-(4-Hydroxyphenyl)pyruvate + CO2 + NADH + H+ (R01728, EC 1.3.1.12). Catalysed by prephenate dehydrogenase: I917_26345.
Step 3: 3-(4-Hydroxyphenyl)pyruvate <=> L-Tyrosine. L-Tyrosine + 2-Oxoglutarate <=> 3-(4-Hydroxyphenyl)pyruvate + L-Glutamate (R00734, EC 2.6.1.9). Catalysed by histidinol-phosphate aminotransferase: I917_11285, I917_15705, I917_26490.

[Further reactions]
* Phosphoenolpyruvate + D-Erythrose 4-phosphate => 2-Dehydro-3-deoxy-D-arabino-heptonate 7-phosphate. Phosphoenolpyruvate + D-Erythrose 4-phosphate + H2O <=> 2-Dehydro-3-deoxy-D-arabino-heptonate 7-phosphate + Orthophosphate (R01826, EC 2.5.1.54). Catalysed by 3-deoxy-7-phosphoheptulonate synthase: I917_15290.
* 2-Dehydro-3-deoxy-D-arabino-heptonate 7-phosphate => 3-Dehydroquinate. 2-Dehydro-3-deoxy-D-arabino-heptonate 7-phosphate <=> 3-Dehydroquinate + Orthophosphate (R03083, EC 4.2.3.4). Catalysed by 3-dehydroquinate synthase: aroB (I917_17935).
* 3-Dehydroquinate <=> 3-Dehydroshikimate. 3-Dehydroquinate <=> 3-Dehydroshikimate + H2O (R03084, EC 4.2.1.10). Catalysed by 3-dehydroquinate dehydratase II: I917_17930.
* Shikimate => Shikimate 3-phosphate. ATP + Shikimate <=> ADP + Shikimate 3-phosphate (R02412, EC 2.7.1.71). Catalysed by shikimate kinase: aroK (I917_17940).
* Chorismate => Anthranilate. Chorismate + Ammonia <=> Anthranilate + Pyruvate + H2O (R00985, EC 4.1.3.27). Catalysed by anthranilate synthase component I: I917_11340.
* Chorismate => Anthranilate. Chorismate + L-Glutamine <=> Anthranilate + Pyruvate + L-Glutamate (R00986, EC 4.1.3.27). Catalysed by anthranilate synthase component I: I917_11340.
* Anthranilate <=> N-(5-Phospho-D-ribosyl)anthranilate. N-(5-Phospho-D-ribosyl)anthranilate + Diphosphate <=> Anthranilate + 5-Phospho-alpha-D-ribose 1-diphosphate (R01073, EC 2.4.2.18). Catalysed by anthranilate phosphoribosyltransferase: trpD (I917_15390).
* 1-(2-Carboxyphenylamino)-1-deoxy-D-ribulose 5-phosphate <=> Indoleglycerol phosphate. 1-(2-Carboxyphenylamino)-1-deoxy-D-ribulose 5-phosphate <=> Indoleglycerol phosphate + CO2 + H2O (R03508, EC 4.1.1.48). Catalysed by indole-3-glycerol phosphate synthase: trpC (I917_11350).
* Indoleglycerol phosphate <=> L-Tryptophan. L-Serine + Indoleglycerol phosphate <=> L-Tryptophan + D-Glyceraldehyde 3-phosphate + H2O (R02722, EC 4.2.1.20). Catalysed by tryptophan synthase beta chain: I917_11360.
* L-Arogenate => L-Phenylalanine. L-Arogenate <=> L-Phenylalanine + H2O + CO2 (R00691, EC 4.2.1.51). Catalysed by prephenate dehydratase: I917_26985.
* Indoleglycerol phosphate <=> Indole. Indoleglycerol phosphate <=> Indole + D-Glyceraldehyde 3-phosphate (R02340, EC 4.2.1.20). Catalysed by tryptophan synthase beta chain: I917_11360.
* Indole => L-Tryptophan. L-Serine + Indole <=> L-Tryptophan + H2O (R00674, EC 4.2.1.20). Catalysed by tryptophan synthase beta chain: I917_11360.
